One subsystem of GCA_025147485.1 (dienerlab/2026_strain_course), a genome-scale metabolic model of an organism or community that the file does not name: 35 reactions and 4 genes.

- Pyruvate + H+ + TPP => CO2 + 2-Hydroxyethyl-ThPP in the cytosol. pyruvate:thiamin diphosphate acetaldehydetransferase (decarboxylating) (EC 2.2.1.6), encoded by CP102263_1_3747. KEGG R00014; MetaNetX MNXR102428.
- ATP + CoA + Butyrate => H+ + AMP + PPi + Butyryl-CoA in the cytosol. Butanoate:CoA ligase (AMP-forming) (EC 6.2.1.2, 6.2.1.3), encoded by CP102263_1_461 or CP102263_1_597 or CP102263_1_758. KEGG R01176; MetaNetX MNXR106852.
- ATP + CoA + Palmitate => H+ + AMP + PPi + Palmitoyl-CoA in the cytosol. Palmitate:CoA ligase (AMP-forming) (EC 6.2.1.2, 6.2.1.3), encoded by CP102263_1_461 or CP102263_1_597 or CP102263_1_758. KEGG R01280; MetaNetX MNXR99153.
- ATP + CoA + fa1 => AMP + PPi + fa1coa in the cytosol. FACOAL140(ISO) (EC 6.2.1.2, 6.2.1.3), encoded by CP102263_1_461 or CP102263_1_597 or CP102263_1_758.
- ATP + CoA + fa4 => AMP + PPi + fa4coa in the cytosol. FACOAL150(anteiso) (EC 6.2.1.2, 6.2.1.3), encoded by CP102263_1_461 or CP102263_1_597 or CP102263_1_758.
- ATP + CoA + fa3 => AMP + PPi + fa3coa in the cytosol. FACOAL150(ISO) (EC 6.2.1.2, 6.2.1.3), encoded by CP102263_1_461 or CP102263_1_597 or CP102263_1_758.
- ATP + CoA + fa6 => AMP + PPi + fa6coa in the cytosol. FACOAL160(ISO) (EC 6.2.1.2, 6.2.1.3), encoded by CP102263_1_461 or CP102263_1_597 or CP102263_1_758.
- ATP + CoA + fa12 => AMP + PPi + fa12coa in the cytosol. FACOAL170(anteiso) (EC 6.2.1.2, 6.2.1.3), encoded by CP102263_1_461 or CP102263_1_597 or CP102263_1_758.
- ATP + CoA + fa11 => AMP + PPi + fa11coa in the cytosol. FACOAL170(ISO) (EC 6.2.1.2, 6.2.1.3), encoded by CP102263_1_461 or CP102263_1_597 or CP102263_1_758.
- ATP + CoA + Myristic acid => H+ + AMP + PPi + Myristoyl-CoA in the cytosol. acyl-coenzyme A ligase (EC 6.2.1.2, 6.2.1.3), encoded by CP102263_1_461 or CP102263_1_597 or CP102263_1_758.
- ATP [cytosol] + CoA [cytosol] + H+ [extracellular space] + Decanoate [extracellular space] => 2 H+ [cytosol] + AMP [cytosol] + PPi [cytosol] + Decanoyl-CoA [cytosol]. fatty-acid-CoA ligase (decanoate transport via vectoral Co-A coupling) (EC 6.2.1.2, 6.2.1.3), encoded by CP102263_1_461 or CP102263_1_597 or CP102263_1_758.
- ATP [cytosol] + CoA [cytosol] + H+ [extracellular space] + ddca [extracellular space] => 2 H+ [cytosol] + AMP [cytosol] + PPi [cytosol] + Lauroyl-CoA [cytosol]. fatty-acid-CoA ligase (dodecanoate transport via vectoral Co-A coupling) (EC 6.2.1.2, 6.2.1.3), encoded by CP102263_1_461 or CP102263_1_597 or CP102263_1_758.
- ATP [cytosol] + CoA [cytosol] + H+ [extracellular space] + Myristic acid [extracellular space] => 2 H+ [cytosol] + AMP [cytosol] + PPi [cytosol] + Myristoyl-CoA [cytosol]. fatty-acid-CoA ligase (tetradecanoate transport via vectoral Co-A coupling) (EC 6.2.1.2, 6.2.1.3), encoded by CP102263_1_461 or CP102263_1_597 or CP102263_1_758.
- ATP [cytosol] + CoA [cytosol] + H+ [extracellular space] + tetradecenoate [extracellular space] => H+ [cytosol] + AMP [cytosol] + PPi [cytosol] + Tetradecenoyl-CoA [cytosol]. fatty-acid-CoA ligase (tetradecenoate transport via vectoral Co-A coupling) (EC 6.2.1.2, 6.2.1.3), encoded by CP102263_1_461 or CP102263_1_597 or CP102263_1_758.
- ATP [cytosol] + CoA [cytosol] + H+ [extracellular space] + Palmitate [extracellular space] => 2 H+ [cytosol] + AMP [cytosol] + PPi [cytosol] + Palmitoyl-CoA [cytosol]. fatty-acid-CoA ligase (hexadecanoate transport via vectoral Co-A coupling) (EC 6.2.1.2, 6.2.1.3), encoded by CP102263_1_461 or CP102263_1_597 or CP102263_1_758.
- ATP [cytosol] + CoA [cytosol] + H+ [extracellular space] + hexadecenoate [extracellular space] => H+ [cytosol] + AMP [cytosol] + PPi [cytosol] + Hexadecenoyl-CoA [cytosol]. fatty-acid-CoA ligase (hexadecenoate transport via vectoral Co-A coupling) (EC 6.2.1.2, 6.2.1.3), encoded by CP102263_1_461 or CP102263_1_597 or CP102263_1_758.
- ATP [cytosol] + CoA [cytosol] + H+ [extracellular space] + ocdca [extracellular space] => 2 H+ [cytosol] + AMP [cytosol] + PPi [cytosol] + strcoa [cytosol]. fatty-acid-CoA ligase (octadecanoate transport via vectoral Co-A coupling) (EC 6.2.1.2, 6.2.1.3), encoded by CP102263_1_461 or CP102263_1_597 or CP102263_1_758.
- ATP [cytosol] + CoA [cytosol] + H+ [extracellular space] + octadecenoate [extracellular space] => H+ [cytosol] + AMP [cytosol] + PPi [cytosol] + Octadecenoyl-CoA [cytosol]. fatty-acid-CoA ligase (octadecenoate transport via vectoral Co-A coupling) (EC 6.2.1.2, 6.2.1.3), encoded by CP102263_1_461 or CP102263_1_597 or CP102263_1_758.
- ATP [cytosol] + CoA [cytosol] + H+ [extracellular space] + Hexanoate [extracellular space] => 2 H+ [cytosol] + AMP [cytosol] + PPi [cytosol] + Hexanoyl-CoA [cytosol]. fatty-acid-CoA ligase (hexanoate transport via vectoral Co-A coupling) (EC 6.2.1.2, 6.2.1.3), encoded by CP102263_1_461 or CP102263_1_597 or CP102263_1_758.
- ATP [cytosol] + CoA [cytosol] + H+ [extracellular space] + octanoate [extracellular space] => 2 H+ [cytosol] + AMP [cytosol] + PPi [cytosol] + Octanoyl-CoA [cytosol]. fatty-acid-CoA ligase (octanoate transport via vectoral Co-A coupling) (EC 6.2.1.2, 6.2.1.3), encoded by CP102263_1_461 or CP102263_1_597 or CP102263_1_758.
- ATP + CoA + octanoate => H+ + AMP + PPi + Octanoyl-CoA in the cytosol. octanoyl-CoA ligase (EC 6.2.1.2, 6.2.1.3), encoded by CP102263_1_461 or CP102263_1_597 or CP102263_1_758. MetaNetX MNXR99205.
- ATP + CoA + octadecynoate => AMP + PPi + Octadecynoyl-CoA in the cytosol. fatty-acid--CoA ligase (octadecynoate) (EC 6.2.1.2, 6.2.1.3), encoded by CP102263_1_461 or CP102263_1_597 or CP102263_1_758.
- ATP + CoA + ocdca => H+ + AMP + PPi + strcoa in the cytosol. acyl-coenzyme A ligase (EC 6.2.1.2, 6.2.1.3), encoded by CP102263_1_461 or CP102263_1_597 or CP102263_1_758. MetaNetX MNXR99164.
- ATP + CoA + ddca => H+ + AMP + PPi + Lauroyl-CoA in the cytosol. acyl-coenzyme A ligase (EC 6.2.1.2, 6.2.1.3), encoded by CP102263_1_461 or CP102263_1_597 or CP102263_1_758. MetaNetX MNXR120051.
- ATP + CoA + Decanoate => H+ + AMP + PPi + Decanoyl-CoA in the cytosol. fatty-acid--CoA ligase (decanoate), peroxisomal (EC 6.2.1.2, 6.2.1.3), encoded by CP102263_1_461 or CP102263_1_597 or CP102263_1_758. MetaNetX MNXR118203.
- ATP + CoA + Fatty acid (Iso-C16:1) <=> H+ + AMP + PPi + Iso-C16:1 CoA in the cytosol. fatty-acid--CoA ligase (Iso-C16:1) (EC 6.2.1.2, 6.2.1.3), encoded by CP102263_1_461 or CP102263_1_597 or CP102263_1_758.
- ATP + CoA + Fatty acid (Anteiso-C17:1) <=> H+ + AMP + PPi + Anteiso-C17:1 CoA in the cytosol. fatty-acid--CoA ligase (anteiso-C17:1) (EC 6.2.1.2, 6.2.1.3), encoded by CP102263_1_461 or CP102263_1_597 or CP102263_1_758.
- ATP + CoA + Fatty acid (Iso-C17:1) <=> H+ + AMP + PPi + Iso-C17:1 CoA in the cytosol. fatty-acid--CoA ligase (Iso-C17:1) (EC 6.2.1.2, 6.2.1.3), encoded by CP102263_1_461 or CP102263_1_597 or CP102263_1_758.
- ATP + CoA + fa1 => AMP + PPi + Iso-C14:0 CoA in the cytosol. fatty-acid--CoA ligase (Iso-C14:0) (EC 6.2.1.2, 6.2.1.3), encoded by CP102263_1_461 or CP102263_1_597 or CP102263_1_758.
- ATP + CoA + fa4 => AMP + PPi + Anteiso-C15:0 CoA in the cytosol. fatty-acid--CoA ligase (anteiso-C15:0) (EC 6.2.1.2, 6.2.1.3), encoded by CP102263_1_461 or CP102263_1_597 or CP102263_1_758.
- ATP + CoA + fa3 => AMP + PPi + Iso-C15:0 CoA in the cytosol. fatty-acid--CoA ligase (Iso-C15:0) (EC 6.2.1.2, 6.2.1.3), encoded by CP102263_1_461 or CP102263_1_597 or CP102263_1_758.
- ATP + CoA + fa6 => AMP + PPi + Iso-C16:0 CoA in the cytosol. fatty-acid--CoA ligase (Iso-C16:0) (EC 6.2.1.2, 6.2.1.3), encoded by CP102263_1_461 or CP102263_1_597 or CP102263_1_758.
- ATP + CoA + fa11 => AMP + PPi + Iso-C17:0 CoA in the cytosol. fatty-acid--CoA ligase (Iso-C17:0) (EC 6.2.1.2, 6.2.1.3), encoded by CP102263_1_461 or CP102263_1_597 or CP102263_1_758.
- ATP + CoA + Oleate => H+ + AMP + PPi + cis-octadec-9-enoyl-coa in the cytosol. acyl coa transferase (c18:1(c9)) (EC 6.2.1.2, 6.2.1.3), encoded by CP102263_1_461 or CP102263_1_597 or CP102263_1_758. MetaNetX MNXR122919.
- H+ + 4MOP => CO2 + 3-Methylbutanal in the cytosol. 4-Methyl-2-oxopentanoate decarboxylase (EC 4.1.1.72), no gene assigned. MetaNetX MNXR95033.

Subsystem: long chain fatty acid ester synthesis (engineered)